Pathway: beta-Lactam resistance - Escherichia coli O78:H11:K80 H10407 (ETEC)
KEGG pathway elh01501
Organism: Escherichia coli O78:H11:K80 H10407 (ETEC) (Prokaryotes > Bacteria > Enterobacteria > Escherichia)
The steps and any description are KEGG's general ones. This genome's genes are matched to them by orthology.
Class: Human Diseases > Drug resistance: antimicrobial

The beta-lactam antibiotics are the most widely used group of antibiotics, which exert their effect by interfering with the structural crosslinking of peptidoglycans in bacterial cell walls. Over the past decades, a rapid increase in the number of beta-lactam-resistant clinical isolates is observed. Bacterial resistance to beta-lactam antibiotics can be achieved by any of the following strategies: producing inactivating enzymes called beta-lactamases, altering the beta-lactam targets of penicillin-binding proteins (PBPs), reducing transport of beta-lactams into the periplasmic space via changes in porins, and using the mechanisms for exclusion of beta-lactams by way of efflux pumps. Resistance may result from intrinsic properties of organisms, through gene mutations, and through plasmid- and transposon-specified genes.

Interactions and regulation (reference wiring, genes placed by orthology):
- ETEC_0997 [ompF]/ETEC_2066 [ompF] activates beta-Lactam antibiotics.
- beta-Lactam antibiotics inhibits ETEC_3646 [mrcA], ETEC_0663 [mrdA], ETEC_0082 [ftsI] and the complex of ETEC_0514 [acrB] + ETEC_0515 [acrA] + ETEC_3307 [tolC]/ETEC_2274 [oprM].
- beta-Lactam antibiotics indirectly activates ETEC_0486 [ampG] and ETEC_1345 [oppA] group (ETEC_1345 [oppA], ETEC_1434 [oppA], ETEC_1346 [oppB], ETEC_1347 [oppC], ETEC_1348 [oppD], ETEC_1349 [oppF]).
- ETEC_1345 [oppA] group indirectly activates ETEC_1172 [nagZ].
- ETEC_0486 [ampG] indirectly activates ETEC_1172 [nagZ].
- ETEC_2349 [ompC] activates beta-Lactam antibiotics.
- ETEC_4499 [ampC] inhibits beta-Lactam antibiotics.

Genes:
- ETEC_1172: Beta-hexosaminidase [K01207; EC 3.2.1.52]
- ETEC_4499: beta-lactamase [K01467; EC 3.5.2.6]
- ETEC_0515: acriflavin resistance protein A precursor [K03585]
- ETEC_0082: peptidoglycan synthetase (penicillin-binding protein 3) [K03587; EC 3.4.16.4]
- ETEC_3646: penicillin-binding protein 1A [includes: penicillin insensitive transglycosylase; penicillin-sensitive transpeptidase] [K05366; EC 2.4.99.28, 3.4.16.4]
- ETEC_0663: penicillin-binding protein 2 [K05515; EC 3.4.16.4]
- ETEC_0486: peptidoglycan monomer (N-acetylglucosamine-1,6-anhydro-N-acetylmuramic acid-tetrapeptide) uptake protein (major facilitator superfamily protein) [K08218]
- ETEC_2349: outer membrane protein C [K09475]
- ETEC_0997: outer membrane protein F [K09476]
- ETEC_2066: outer membrane protein [K09476]
- ETEC_1349: oligopeptide ABC transporter, ATP-binding protein [K10823]
- ETEC_3307: outer membrane protein TolC [K12340]
- ETEC_1345: oligopeptide ABC transporter, substrate-binding protein [K15580]
- ETEC_1434: periplasmic murein tripeptide binding protein [K15580]
- ETEC_1346: oligopeptide ABC transporter, permease protein [K15581]
- ETEC_1347: oligopeptide ABC transporter, permease protein [K15582]
- ETEC_1348: oligopeptide ABC transporter, ATP-binding protein [K15583]
- ETEC_0514: acriflavin resistance protein B [K18138]
- ETEC_2274: outer membrane protein, multidrug efflux system [K18139]
